# De Novo Triacylglycerol Biosynthesis TG(8:0/a-21:0/i-21:0) (SMP0102961, PW104001)

Organism: Mus musculus
Category: Metabolic
Propagated by homology from PW038388

## Summary
A triglyceride (TG, triacylglycerol, TAG, or triacylglyceride) is an ester derived from glycerol and three fatty acids. Triglycerides are the main constituents of body fat in humans and other animals, as well as vegetable fat. They are also present in the blood to enable the bidirectional transference of adipose fat and blood glucose from the liver, and are a major component of human skin oils (Wikipedia). De novo biosynthesis of triglycerides is also known as the phosphatidic acid pathway, and it is mainly associated with the liver and adipose tissue. All membrane-localized enzymes are coloured dark green in the image. First, dihydroxyacetone phosphate (or glycerone phosphate) from glycolysis is used by the cytosolic enzyme glycerol-3-phosphate dehydrogenase [NAD(+)] to synthesize sn-glycerol 3-phosphate. Second, the mitochondrial outer membrane enzyme glycerol-3-phosphate acyltransferase esterifies an acyl-group to the sn-1 position of sn-glycerol 3-phosphate to form 1-acyl-sn-glycerol 3-phosphate (lysophosphatidic acid or LPA). The next three steps are localized to the endoplasmic reticulum membrane. The enzyme 1-acyl-sn-glycerol-3-phosphate acyltransferase converts LPA into phosphatidic acid (1,2-diacyl-sn-glycerol 3-phosphate) by esterifying an acyl-group to the sn-2 position of the glycerol backbone. Next, magnesium-dependent phosphatidate phosphatase catalyzes the conversion of phosphatidic acid into diacylglycerol. Last, the enzyme diacylglycerol O-acyltransferase synthesizes triacylglycerol from diacylglycerol and a fatty acyl-CoA.

## Proteins
Diacylglycerol O-acyltransferase 1 (Dgat1, Q9Z2A7); Glycerol-3-phosphate acyltransferase 1, mitochondrial (Gpam, Q61586); Phosphatidate phosphatase LPIN1 (Lpin1, Q91ZP3); 1-acyl-sn-glycerol-3-phosphate acyltransferase beta (Agpat2, Q8K3K7); Glycerol-3-phosphate dehydrogenase [NAD(+)], cytoplasmic (Gpd1, P13707)

## Metabolites
Anteisoheneicosanoyl-CoA; Coenzyme A; DG(8:0/a-21:0/0:0); Dihydroxyacetone phosphate; Glycerol 3-phosphate; Hydrogen Ion; Isoheneicosanoyl-CoA; LPA(8:0/0:0); NAD; NADH; Octanoyl-CoA; PA(8:0/a-21:0); Phosphate; TG(8:0/a-21:0/i-21:0); Water

## Reactions
1. NADH + Dihydroxyacetone phosphate + Hydrogen Ion => NAD + Glycerol 3-phosphate; catalysed by Glycerol-3-phosphate dehydrogenase [NAD(+)], cytoplasmic (Gpd1)
2. Octanoyl-CoA + Glycerol 3-phosphate => Coenzyme A + LPA(8:0/0:0); catalysed by Glycerol-3-phosphate acyltransferase 1, mitochondrial (Gpam)
3. Transport: LPA(8:0/0:0) [Mitochondrial Outer Membrane] => LPA(8:0/0:0) [Endoplasmic Reticulum Membrane]
4. LPA(8:0/0:0) + Anteisoheneicosanoyl-CoA => Coenzyme A + PA(8:0/a-21:0); catalysed by 1-acyl-sn-glycerol-3-phosphate acyltransferase beta (Agpat2)
5. Water + PA(8:0/a-21:0) => DG(8:0/a-21:0/0:0) + Phosphate; catalysed by Phosphatidate phosphatase LPIN1 (Lpin1)
6. DG(8:0/a-21:0/0:0) + Isoheneicosanoyl-CoA => Coenzyme A + TG(8:0/a-21:0/i-21:0); catalysed by Diacylglycerol O-acyltransferase 1 (Dgat1)

## Linked pathways
Glycolysis via Dihydroxyacetone phosphate

## References
PMID 8944226